Reactions with no subsystem in Acinetobacter baumannii strain 470.1579
Subsystem of iCN718 strain model 470.1579, a genome-scale metabolic model of Acinetobacter baumannii strain 470.1579. It holds 67 reactions and 29 genes.

1. Mannose 1 phosphate guanylyltransferase (MAN1PT), EC 2.7.7.13
   GTP C10H12N5O14P3 + H+ + D-Mannose 1-phosphate <=> GDP-D-mannose + Diphosphate  (cytosol)

2. EXOPOLYS
   2.794 DTDP-L-rhamnose + 0.265 GDP-D-mannose + 2.117 D-Glucose => 2.794 DTDP C10H13N2O11P2 + 0.265 UDP C9H11N2O12P2  (cytosol)

3. UMP kinase (UMPK), EC 2.7.4.14, 2.7.4.22, 2.7.4.4
   ATP C10H12N5O13P3 + UMP C9H11N2O9P <=> ADP C10H12N5O10P2 + UDP C9H11N2O12P2  (cytosol)
   Genes: ABAYE2062 or ABAYE1577

4. Hydroxypyruvate isomerase (HPYRI), EC 5.3.1.22
   Hydroxypyruvate <=> 2-Hydroxy-3-oxopropanoate  (cytosol)
   Genes: ABAYE3188

5. L-aspartate oxidase (ASPO1), EC 1.4.3.16, 1.4.3.2
   L-Aspartate + H2O + O2 => Hydrogen peroxide + Ammonium + Oxaloacetate  (cytosol)
   Genes: ABAYE0935

6. Coproporphyrinogen oxidase (O2 required) (CPPPGO), EC 1.3.3.3
   Coproporphyrinogen III + 2 H+ + O2 => 2 CO2 + 2 H2O + Protoporphyrinogen IX  (cytosol)
   Genes: ABAYE0378

7. Acetate transporter (ACtr)
   Acetate [extracellular space] => Acetate [cytosol]

8. Inorganic phosphate exchange, diffusion (PIt)
   Phosphate [cytosol] => Phosphate [extracellular space]
   Genes: ABAYE2820

9. 2-dehydro-3-deoxy-phosphogluconate aldolase (DDPGA), EC 4.1.3.16, 4.1.3.42
   4 Hydroxy 2 oxoglutarate C5H4O6 <=> Glyoxylate + Pyruvate  (cytosol)
   Genes: ABAYE3280

10. Glycolate dehydrogenase (NAD) (GLYCLTDx), EC 1.1.1.26, 1.1.1.29, 1.1.1.79
   Glyoxylate + H+ + NADH <=> Glycolate C2H3O3 + NAD+  (cytosol)

11. Glycolate dehydrogenase (NADP) (GLYCLTDy), EC 1.1.1.79
   Glyoxylate + H+ + NADPH <=> Glycolate C2H3O3 + NADP+  (cytosol)

12. Methylisocitrate lyase (MCITL2), EC 4.1.3.30
   Methylisocitrate <=> Pyruvate + Succinate  (cytosol)
   Genes: ABAYE3793

13. Acetolactate synthase (step 2) (ACLSb)
   2-(alpha-Hydroxyethyl)thiamine diphosphate + Pyruvate => (S)-2-Acetolactate + Thiamine diphosphate  (cytosol)
   Genes: (ABAYE2836 or ABAYE3239 or ABAYE3240) or ABAYE1030 or ABAYE0157 or (ABAYE1947 and ABAYE1948)

14. PDC
   2-(alpha-Hydroxyethyl)thiamine diphosphate <=> Acetaldehyde + Thiamine diphosphate  (cytosol)
   Genes: ABAYE1030

15. GGTP1
   5-l-glutamyl-peptide + Taurine C2H7NO3S => 5-l-glutamyl-taurine + Peptide  (cytosol)
   Genes: ABAYE2905

16. GGTP2
   5-l-glutamyl-peptide + Se-methylselenocysteine => Gamma-gamma-se-methylselenocysteine + Peptide  (cytosol)
   Genes: ABAYE2905

17. (3R)-3-Hydroxybutanoyl-CoA hydro-lyase (HBCHLR), EC 4.2.1.55
   (R)-3-Hydroxybutyryl-CoA <=> Crotonoyl-CoA + H2O  (cytosol)
   Genes: ABAYE2836 or ABAYE3239 or ABAYE3240

18. Valine transaminase (VALTA), EC 2.6.1.42, 2.6.1.6
   2-Oxoglutarate + L-Valine <=> 3-Methyl-2-oxobutanoate + L-Glutamate  (cytosol)
   Genes: ABAYE0483

19. PROTEIN
   0.488 L-Alanine + 0.281 L-Arginine + 0.229 L-Asparagine + 0.229 L-Aspartate + 40 ATP C10H12N5O13P3 + 0.087 L-Cysteine + 0.25 L-Glutamine + 0.25 L-Glutamate + 0.582 Glycine + 0.09 L-Histidine + 0.276 L-Isoleucine + 0.428 L-Leucine + 0.326 L-Lysine + 0.146 L-Methionine + 0.176 L-Phenylalanine + 0.21 L-Proline + 0.205 L-Serine + 0.241 L-Threonine + 0.054 L-Tryptophan + 0.131 L-Tyrosine + 0.402 L-Valine => 40 ADP C10H12N5O10P2 + 40 Phosphate + protein  (cytosol)

20. MTAM_1
   5-Formyltetrahydrofolate + 2 H+ <=> H2O + 5,10-Methenyltetrahydrofolate  (cytosol)

21. Sodium transport (uniport) (NAt)
   Sodium [extracellular space] <=> Sodium [cytosol]

22. O2 transport  diffusion (O2t)
   O2 [extracellular space] <=> O2 [cytosol]

23. Undecaprenyl diphosphate synthase (UDCPDPS), EC 2.5.1, 2.5.1.31, 2.5.1.
   Farnesyl diphosphate + 8 Isopentenyl diphosphate => 8 Diphosphate + Undecaprenyl diphosphate  (cytosol)

24. 4-(cytidine 5'-diphospho)-2-C-methyl-D-erythritol kinase (CDPMEK), EC 2.7.1.148
   4-(cytidine 5'-diphospho)-2-C-methyl-D-erythritol + ATP C10H12N5O13P3 => 2-phospho-4-(cytidine 5'-diphospho)-2-C-methyl-D-erythritol + ADP C10H12N5O10P2 + H+  (cytosol)

25. Isopentenyl-diphosphate D-isomerase (IPDDI), EC 5.3.3.2
   Isopentenyl diphosphate => Dimethylallyl diphosphate  (cytosol)

26. 1-hydroxy-2-methyl-2-(E)-butenyl 4-diphosphate reductase (dmpp) (DMPPS), EC 1.17.1.2
   1-hydroxy-2-methyl-2-(E)-butenyl 4-diphosphate + H+ + NADH => Dimethylallyl diphosphate + H2O + NAD+  (cytosol)

27. ATP synthase (four protons for one ATP) (ATPS4r), EC 3.6.3.14
   ADP C10H12N5O10P2 [cytosol] + 4 H+ [extracellular space] + Phosphate [cytosol] <=> ATP C10H12N5O13P3 [cytosol] + H2O [cytosol] + 3 H+ [cytosol]

28. PYR5CD2
   1-Pyrroline-5-carboxylate + 2 H2O + NADP+ => L-Glutamate + H+ + NADH  (cytosol)

29. L arabinoase extracellular transport (ARAB_Lt)
   L-Arabinose [extracellular space] => L-Arabinose [cytosol]

30. D-galactose transport via ABC system (GALabc), EC 3.6.3.17
   ATP C10H12N5O13P3 [cytosol] + D-Galactose [extracellular space] + H2O [cytosol] => ADP C10H12N5O10P2 [cytosol] + D-Galactose [cytosol] + H+ [cytosol] + Phosphate [cytosol]

31. Mannose transport via ABC transporter (MANabc)
   ATP C10H12N5O13P3 [cytosol] + H2O [cytosol] + D-Mannose [extracellular space] => ADP C10H12N5O10P2 [cytosol] + H+ [cytosol] + D-Mannose [cytosol] + Phosphate [cytosol]

32. Glycerol transport via channel (GLYCt)
   Glycerol [cytosol] => Glycerol [extracellular space]

33. D xylose reversible transport (XYLt)
   D-Xylose [extracellular space] => D-Xylose [cytosol]

34. D-ribose transport via ABC system (RIBabc), EC 3.6.3.17
   ATP C10H12N5O13P3 [cytosol] + H2O [cytosol] + D-Ribose [extracellular space] => ADP C10H12N5O10P2 [cytosol] + H+ [cytosol] + Phosphate [cytosol] + D-Ribose [cytosol]

35. L-rhamnose transport (ATP-dependent) (RMNabc)
   ATP C10H12N5O13P3 [cytosol] + H2O [cytosol] + L-Rhamnose [extracellular space] => ADP C10H12N5O10P2 [cytosol] + H+ [cytosol] + Phosphate [cytosol] + L-Rhamnose [cytosol]

36. D-aspartate transport, extracellular (ASPDTDe)
   D-Aspartate [cytosol] => D-Aspartate [extracellular space]

37. Maltotriose transport via ABC system (MALTTRabc), EC 3.6.3
   ATP C10H12N5O13P3 [cytosol] + H2O [cytosol] + Maltotriose C18H32O16 [extracellular space] => ADP C10H12N5O10P2 [cytosol] + H+ [cytosol] + Maltotriose C18H32O16 [cytosol] + Phosphate [cytosol]

38. Inositol transport in via ABC transport (INSTabc)
   ATP C10H12N5O13P3 [cytosol] + H2O [cytosol] + Myo-Inositol [extracellular space] => ADP C10H12N5O10P2 [cytosol] + H+ [cytosol] + Myo-Inositol [cytosol] + Phosphate [cytosol]

39. Propionate transport inout via proton symport (PPAt6)
   H+ [extracellular space] + Propionate (n-C3:0) [extracellular space] => H+ [cytosol] + Propionate (n-C3:0) [cytosol]

40. D malate transport in via proton symport (MAL_Dt2)
   H+ [extracellular space] + D-Malate [extracellular space] => H+ [cytosol] + D-Malate [cytosol]

41. Pyruvate transport in via proton symport (PYRt2)
   H+ [extracellular space] + Pyruvate [extracellular space] => H+ [cytosol] + Pyruvate [cytosol]

42. LACLt2
   L-Lactate [extracellular space] <=> L-Lactate [cytosol]
   Genes: ABAYE3799

43. 2-Oxobutanoate transport (transport mechanism unknown - evidence from biolog data) (2OBUT_Et)
   2-Oxobutanoate [extracellular space] <=> 2-Oxobutanoate [cytosol]

44. 2-Oxobutanoate formate lyase (OBTFL), EC 2.3.1, 2.3.1.54
   2-Oxobutanoate + CoA => Formate + Propanoyl-CoA  (cytosol)

45. GAR transformylase-T (GART), EC 2.1.2, 2.1.2.-
   ATP C10H12N5O13P3 + Formate + N1-(5-Phospho-D-ribosyl)glycinamide => ADP C10H12N5O10P2 + N2-Formyl-N1-(5-phospho-D-ribosyl)glycinamide + H+ + Phosphate  (cytosol)
   Genes: ABAYE2179

46. FGFT
   N2-Formyl-N1-(5-phospho-D-ribosyl)glycinamide + 3 H+ + 5,6,7,8-Tetrahydrofolate => N1-(5-Phospho-D-ribosyl)glycinamide + H2O + 5,10-Methenyltetrahydrofolate  (cytosol)
   Genes: ABAYE0888 or ABAYE2179

47. Purine-nucleoside phosphorylase (Adenosine) (PUNP1), EC 2.4.2.1
   Adenosine + Phosphate <=> Adenine + Alpha-D-Ribose 1-phosphate  (cytosol)
   Genes: ABAYE0062

48. Glycine oxidase (GLYO1), EC 1.4.3.19, 1.4.3.3
   Glycine + H2O + O2 => Glyoxylate + Hydrogen peroxide + Ammonium  (cytosol)
   Genes: ABAYE2910

49. HPOXR
   2 Hydrogen peroxide => 2 H2O + 2 O2  (cytosol)

50. Methyl cis aconitase (MCA)
   2-Methylcitrate => Methylisocitrate  (cytosol)

51. 3-oxopropionyl-CoA:NAD+ oxidoreductase (OCDOR)
   H+ + Malonyl CoA C24H33N7O19P3S + NADPH => 3-oxopropionyl-CoA + H2O + NADP+  (cytosol)

52. 3-hydroxypropionyl-CoA:NADP+ oxidoreductase (HPCOR), EC 1.1.1.-
   3-oxopropionyl-CoA + H+ + NADPH => 3-Hydroxypropionyl-CoA + NADP+  (cytosol)

53. Citrate lyase (CITL), EC 4.1.3.6
   Citrate => Acetate + Oxaloacetate  (cytosol)

54. GLCD
   D-Glucose + NADP+ => D-Gluconate + NADPH  (cytosol)
   Genes: ABAYE0351

55. ARApts
   Phosphoenolpyruvate [cytosol] + D-Xylose [extracellular space] => Pyruvate [cytosol] + D-Xylulose 5-phosphate [cytosol]

56. XYLpts
   D-Xylose [extracellular space] => D-Xylulose 5-phosphate [cytosol]

57. Nitrite transport, extracellular (NARK)
   Nitrite [extracellular space] => Nitrite [cytosol]
   Genes: ABAYE1150 or ABAYE1725 or ABAYE1768 or ABAYE1785

58. DNA
   4.4 ATP C10H12N5O13P3 + 0.987 DATP C10H12N5O12P3 + 0.631 DCTP C9H12N3O13P3 + 0.631 DGTP C10H12N5O13P3 + 0.987 DTTP C10H13N2O14P3 => 4.4 ADP C10H12N5O10P2 + 4.4 Phosphate + 3.237 Diphosphate  (cytosol)

59. Dna sink transport reaction (DNADRAIN)
   =>

60. RNA
   2.045 ATP C10H12N5O13P3 + 0.686 CTP C9H12N3O14P3 + 0.92 GTP C10H12N5O14P3 + 0.689 UTP C9H11N2O15P3 => 1.25 ADP C10H12N5O10P2 + 1.25 Phosphate + 3.091 Diphosphate + RNA c  (cytosol)

61. CAV
   0.163 CoA + 0.159 FAD + 0.274 FMN C17H19N4O9P + 0.405 Menaquinone 8 + 0.188 NAD+ + 0.168 NADP+ + 0.739 Pyridoxine + 0.281 5,6,7,8-Tetrahydrofolate => Cav c  (cytosol)

62. PHOSPHOLIPID
   0.12 2-Acyl-sn-glycero-3-phosphoethanolamine (n-C16:0) + 0.168 Cardiolipin (tetrahexadecanoyl, n-C16:0) + 0.548 Phosphatidylethanolamine (dihexadecanoyl, n-C16:0) + 0.302 Phosphatidylglycerol (dihexadecanoyl, n-C16:0) => Phospholipid c  (cytosol)

63. LIPIDS
   0.157 Beta hydroxy dodecanoic acid + 0.058 Decanoyl acyl carrier protein + 0.185 Dodecanoyl-ACP + 0.067 Heptadecanoyl-ACP + 0.06 Heptadecenoyl-ACP + 1.082 Hexanoyl acyl carrier protein + 0.74 Hexadecenoyl-ACP + 0.032 Octanoyl acyl carrier protein + 1.443 Octadecenoyl-ACP + 0.012 Pentadecanoyl-ACP + 0.013 Tetradecanoyl-ACP => 3.692 Acyl carrier protein + Lipids c  (cytosol)

64. LPS_1
   0.079 Beta hydroxy dodecanoic acid + 0.071 Beta hydroxy tetradecanoic acid + 0.037 Dodecanoyl-ACP + 0.018 DTDP-L-rhamnose + 0.821 D-Glucose + 0.014 Hexanoyl acyl carrier protein + 0.182 3-Deoxy-D-manno-2-octulosonate + 0.009 Octanoyl acyl carrier protein + 0.008 Octadecenoyl-ACP + 0.255 UDP N acetyl D galactosamine C17H25N3O17P2 + 0.365 UDP-N-acetyl-D-glucosamine + 0.656 UDPgalactose => 0.068 Acyl carrier protein + 0.068 DTDP C10H13N2O11P2 + Lps c + 1.276 UDP C9H11N2O12P2  (cytosol)

65. 5-methyltetrahydropteroyltriglutamate methyltransferase (MHPGLUT2)
   S-Adenosyl-L-homocysteine + H+ + 5 Methyltetrahydropteroyltri L glutamate C25H36N8O12 => S-Adenosyl-L-methionine + Tetrahydropteroyltri L glutamate C24H34N8O12  (cytosol)

66. ABAH
   2-Octaprenyl-3-methyl-6-methoxy- 1,4-benzoquinol + S-Adenosyl-L-methionine <=> S-Adenosyl-L-homocysteine + H+ + Ubiquinone-8  (cytosol)
   Genes: ABAYE3834

67. Homocysteine S-methyltransferase (HCYSMT), EC 2.1.1, 2.1.1.10
   S-Adenosyl-L-methionine + L-Homocysteine => S-Adenosyl-L-homocysteine + H+ + L-Methionine  (cytosol)
   Genes: ABAYE2871